Lactobacillus acidophilus DSM 20079 = JCM 1132 = NBRC 13951 (Tjmoutinho/Lactobacillus), a genome-scale metabolic model of Lactobacillus acidophilus DSM 20079 = JCM 1132 = NBRC 13951 = CIP 76.13: subsystems with one or two reactions
The model file names no subsystems; reactions are grouped by the subsystem or pathway that their identifiers have in BiGG, VMH, KEGG or MetaCyc, so a group may be only a fragment of its pathway.

Limonene and pinene degradation
1. trans-2-Methyl-5-isopropylhexa-2,5-dienal dehydrogenase (rxn04271_c), EC 1.2.1.-
   H2O + NAD + trans-2-Methyl-5-isopropylhexa-2,5-dienal <-> NADH + 2 H+ + trans-2-Methyl-5-isopropylhexa-2,5-dienoic acid  (cytosol)
   Genes: 1423717_._3_._peg_._235
2. cis-2-Methyl-5-isopropylhexa-2,5-dienal dehydrogenase (rxn04270_c), EC 1.2.1.-
   H2O + NAD + cis-2-Methyl-5-isopropylhexa-2,5-dienal <-> NADH + 2 H+ + cis-2-Methyl-5-isopropylhexa-2,5-dienoic acid  (cytosol)
   Genes: 1423717_._3_._peg_._235

S-adenosyl-L-methionine cycle I
1. S-ribosylhomocysteine lyase (rxn05958_c), EC 4.4.1.21
   S-Ribosylhomocysteine -> Homocysteine + 4-5-dihydroxy-2-3-pentanedione  (cytosol)
   Genes: 1423717_._3_._peg_._797 or 1423717_._3_._peg_._805

Methane metabolism
1. ATP:D-fructose-6-phosphate 1-phosphotransferase (rxn00545_c), EC 2.7.1.11
   ATP + D-fructose-6-phosphate <-> ADP + H+ + D-fructose-1,6-bisphosphate  (cytosol)
   Genes: 1423717_._3_._peg_._330 or (1423717_._3_._peg_._1859 or 1423717_._3_._peg_._1860)
2. D-fructose-1,6-bisphosphate D-glyceraldehyde-3-phosphate-lyase (glycerone-phosphate-forming) (rxn00786_c), EC 4.1.2.13
   D-fructose-1,6-bisphosphate <-> Glycerone-phosphate + Glyceraldehyde3-phosphate  (cytosol)
   Genes: 1423717_._3_._peg_._513

(aminomethyl)phosphonate degradation
1. diphosphate phosphohydrolase (rxn00001_c), EC 3.6.1.1
   H2O + PPi -> 2 Phosphate + H+  (cytosol)
   Genes: 1423717_._3_._peg_._842

beta-Alanine metabolism
1. N-Acetyl-beta-alanine amidohydrolase (rxn00658_c), EC 3.5.1.21
   H2O + N-Acetyl-beta-alanine <-> Acetate + beta-Alanine  (cytosol)
   Genes: 1423717_._3_._peg_._621

Phosphonate and phosphinate metabolism
1. CTP:ethanolamine-phosphate cytidylyltransferase (rxn02961_c), EC 2.7.7.14
   CTP + Ciliatine <-> PPi + H+ + CMPciliatine  (cytosol)
   Genes: 1423717_._3_._peg_._1812

Taurine and hypotaurine metabolism
1. ATP:acetate phosphotransferase (rxn00225_c), EC 2.7.2.1, 2.7.2.15
   ATP + Acetate <-> ADP + Acetylphosphate  (cytosol)
   Genes: 1423717_._3_._peg_._119 or 1423717_._3_._peg_._1392 or 1423717_._3_._peg_._1849 or 1423717_._3_._peg_._1932
2. acetyl-CoA:phosphate acetyltransferase (rxn00173_c), EC 2.3.1.8
   Phosphate + Acetyl-CoA <-> CoA + Acetylphosphate  (cytosol)
   Genes: 1423717_._3_._peg_._86

pyruvate fermentation to opines
1. N-(D-1-carboxyethyl)-beta-alanine:NAD+ oxidoreductase (beta-alanine-forming) (rxn00655_c), EC 1.5.1.26
   H2O + NAD + beta-Alanopine <-> NADH + Pyruvate + H+ + beta-Alanine  (cytosol)
   Genes: 1423717_._3_._peg_._279

Phenylalanine metabolism
1. acetaldehyde:NAD+ oxidoreductase (CoA-acetylating) (rxn00171_c), EC 1.2.1.10
   NAD + CoA + Acetaldehyde <-> NADH + Acetyl-CoA + H+  (cytosol)
   Genes: 1423717_._3_._peg_._1390
2. L-phenylalanine carboxy-lyase (phenylethylamine-forming) (rxn00497_c), EC 4.1.1.28, 4.1.1.53
   L-Phenylalanine + H+ -> CO2 + Phenethylamine  (cytosol)
   Genes: 1423717_._3_._peg_._806

Fatty Acid Degradation
1. Acetyl-CoA:acetyl-CoA C-acetyltransferase (rxn00178_c), EC 2.3.1.9
   2 Acetyl-CoA <-> CoA + Acetoacetyl-CoA  (cytosol)
   Genes: 1423717_._3_._peg_._7 or 1423717_._3_._peg_._7
2. primary_alcohol:NAD+ oxidoreductase (rxn05871_c), EC 1.1.1.1, 1.1.1.71
   NAD + 1-Alcohol <-> NADH + H+ + RCHO  (cytosol)
   Genes: 1423717_._3_._peg_._1390 or 1423717_._3_._peg_._829

L-proline biosynthesis II (from arginine)
1. L-Citrulline N5-carbamoyldihydrolase (rxn00465_c), EC 3.5.1.20
   H2O + 2 H+ + Citrulline <-> CO2 + NH3 + Ornithine  (cytosol)
   Genes: 1423717_._3_._peg_._269 or 1423717_._3_._peg_._794

poly(ribitol phosphate) wall teichoic acid biosynthesis I (B. subtilis)
1. UDP-N-acetyl-D-mannosamine:N-acetyl-beta-D-glucosaminyldiphosphoundecaprenol beta-1,4-N-acetylmannosaminyltransferase (rxn03852_c), EC 2.4.1.187
   UDP-N-acetyl-D-mannosamine + Undecaprenyl diphospho N-acetyl-glucosamine <-> UDP + N-Acetyl-beta-D-mannosaminyl-1,4-N-acetyl-D- glucosaminyldiphosphoundecaprenol  (cytosol)
   Genes: 1423717_._3_._peg_._1443

Steroid biosynthesis
1. rxn07312 (rxn07312_c), EC 2.1.1.41
   S-Adenosyl-L-methionine + Cycloartenol <-> S-Adenosyl-homocysteine + H+ + 24-Methylenecycloartanol  (cytosol)
   Genes: 1423717_._3_._peg_._278
2. S-Adenosyl-L-methionine:zymosterol C-methyltransferase (rxn03063_c), EC 2.1.1.41
   S-Adenosyl-L-methionine + Zymosterol <-> S-Adenosyl-homocysteine + H+ + Fecosterol  (cytosol)
   Genes: 1423717_._3_._peg_._278

fructan biosynthesis
1. sucrose:sucrose 1'-beta-D-fructosyltransferase (rxn00012_c), EC 2.4.1.99
   2 Sucrose <-> D-Glucose + 1F-beta-D-Fructosylsucrose  (cytosol)
   Genes: 1423717_._3_._peg_._1445

glycerol degradation I
1. glycerol transport in/out via diffusion reversible (rxn05581_c)
   Glycerol [cytosol] <-> Glycerol [extracellular]
   Genes: 1423717_._3_._peg_._1245 or 1423717_._3_._peg_._516

citrate lyase activation
1. ATP:3'-dephospho-CoA 5-triphosphoribosyltransferase (rxn09320_c), EC 2.4.2.52, 2.7.8.25
   ATP + Dephospho-CoA <-> Adenine + 2'-(5''-triphosphoribosyl)-3'-dephospho-CoA  (cytosol)
   Genes: 1423717_._3_._peg_._148

Clavulanic acid biosynthesis
1. rxn03762 (rxn03762_c), EC 2.5.1.66
   L-Arginine + Glyceraldehyde3-phosphate <-> Phosphate + H+ + L-N2-(2-Carboxyethyl)arginine  (cytosol)
   Genes: 1423717_._3_._peg_._1165

Riboflavin metabolism
1. ATP:riboflavin 5'-phosphotransferase (rxn00392_c), EC 2.7.1.26
   ATP + Riboflavin <-> ADP + FMN + H+  (cytosol)
   Genes: 1423717_._3_._peg_._963 and 1423717_._3_._peg_._963
2. ATP:FMN adenylyltransferase (rxn00122_c), EC 2.7.7.2
   ATP + FMN -> PPi + FAD  (cytosol)
   Genes: 1423717_._3_._peg_._963 and 1423717_._3_._peg_._963

Synthesis and degradation of ketone bodies
1. acetyl-CoA:acetoacetyl-CoA C-acetyltransferase (thioester-hydrolysing, carboxymethyl-forming) (rxn01454_c), EC 2.3.3.10, 4.1.3.5
   H2O + Acetyl-CoA + Acetoacetyl-CoA -> CoA + H+ + HMG-CoA  (cytosol)
   Genes: 1423717_._3_._peg_._9

Ether lipid metabolism
1. rxn07261 (rxn07261_c), EC 2.7.8.1
   CMP + 2 H+ + Plasmenylethanolamine <-> CDPethanolamine + 1-Alkenyl-2-acylglycerol  (cytosol)
   Genes: 1423717_._3_._peg_._185
2. CDPethanolamine:1-alkyl-2-acylglycerol ethanolaminephosphotransferase (rxn07100_c), EC 2.7.8.1
   CDPethanolamine + 1-Alkyl-2-acylglycerol <-> CMP + 2 H+ + 1-Alkyl-2-acylglycerophosphoethanolamine  (cytosol)
   Genes: 1423717_._3_._peg_._185

succinoglycan biosynthesis
1. UDP galactose:undecaprenyl-phosphate galactose phosphotransferase (rxn01119_c), EC 2.7.8.6
   UDP-galactose + Undecaprenylphosphate <-> UMP + alpha-D-Galactosyl-diphosphoundecaprenol  (cytosol)
   Genes: 1423717_._3_._peg_._1647

Polycyclic aromatic hydrocarbon degradation
1. rxn03921 (rxn03921_c), EC 1.2.1.-
   H2O + NAD + 1-Hydroxy-2-naphthaldehyde <-> NADH + 2 H+ + 1-Hydroxy-2-naphthoate  (cytosol)
   Genes: 1423717_._3_._peg_._235
2. 2-formylbenzoate:NAD+ oxidoreductase (rxn03915_c), EC 1.2.1.78
   H2O + NAD + o-Formylbenzoic acid <-> NADH + 2 H+ + Phthalate  (cytosol)
   Genes: 1423717_._3_._peg_._235

Lysine degradation
1. 6-Amino-2-oxohexanoate cyclation (rxn02916_c)
   2-Oxo-6-aminocaproate -> H2O + H+ + delta1-Piperideine-2-carboxylate  (cytosol)

Flavone and flavonol biosynthesis
1. S-Adenosyl-L-methionine:5,7,4'-trihydroxyflavone 4'-O-methyltransferase (rxn02548_c), EC 2.1.1.75
   S-Adenosyl-L-methionine + Apigenin <-> S-Adenosyl-homocysteine + H+ + Acacetin  (cytosol)
   Genes: 1423717_._3_._peg_._982

Butanoate metabolism
1. (R)-Acetoin racemase (rxn02115_c), EC 5.1.2.4
   ACTN <-> (S)-Acetoin  (cytosol)
   Genes: 1423717_._3_._peg_._1368

Streptomycin biosynthesis
1. ATP:streptomycin 6-phosphotransferase (rxn01593_c), EC 2.7.1.72
   ATP + Streptomycin <-> ADP + Streptomycin 6-phosphate  (cytosol)
   Genes: 1423717_._3_._peg_._1859 or 1423717_._3_._peg_._1860

rubber biosynthesis
1. Farnesyl diphosphate:Isopentenyl diphosphate farnesyl cistransferase (rxn03843_c), EC 2.5.1.-
   Isopentenyldiphosphate + Farnesyldiphosphate -> PPi + H+ + trans,trans,cis-Geranylgeranyl diphosphate  (cytosol)
   Genes: 1423717_._3_._peg_._975

Nitrogen metabolism
1. nitrite:NADP+ oxidoreductase (rxn00572_c), EC 1.7.1.2, 1.7.1.3
   H2O + NADP + Nitrite <-> NADPH + H+ + Nitrate  (cytosol)
   Genes: 1423717_._3_._peg_._1913

sophoraflavanone G biosynthesis
1. dimethylallyl-diphosphate:leachianone-G 2''-dimethylallyltransferase (rxn14090_c), EC 2.5.1.71
   DMAPP + Leachianone G <-> PPi + H+ + Sophoraflavanone G  (cytosol)
   Genes: 1423717_._3_._peg_._1839

glycerol degradation V
1. Phosphoenolpyruvate:glycerone phosphotransferase (rxn00745_c), EC 2.7.1.121
   Phosphoenolpyruvate + Glycerone <-> Pyruvate + Glycerone-phosphate  (cytosol)
   Genes: 1423717_._3_._peg_._1246 or 1423717_._3_._peg_._1246 or 1423717_._3_._peg_._1247 or 1423717_._3_._peg_._1248

heterolactic fermentation
1. rxn11040 (rxn11040_c), EC 1.1.1.343, 1.1.1.44
   NAD + 6-Phospho-D-gluconate <-> NADH + CO2 + D-Ribulose5-phosphate  (cytosol)
   Genes: 1423717_._3_._peg_._467

ATP biosynthesis
1. F(1)-ATPase (rxn10042_c), EC 3.6.3.14, 7.1.2.2
   ADP [cytosol] + Phosphate [cytosol] + 4 H+ [extracellular] <-> H2O [cytosol] + ATP [cytosol] + 3 H+ [cytosol]
   Genes: 1423717_._3_._peg_._152 and 1423717_._3_._peg_._153 and 1423717_._3_._peg_._154 and 1423717_._3_._peg_._155 and 1423717_._3_._peg_._156

D-Alanine metabolism
1. alanine racemase (rxn00283_c), EC 5.1.1.1
   L-Alanine <-> D-Alanine  (cytosol)
   Genes: 1423717_._3_._peg_._1133 or (1423717_._3_._peg_._1471 or 1423717_._3_._peg_._1723)
2. D-AlanineD-Alanine ligase (ADP-forming) (rxn00851_c), EC 6.3.2.4
   ATP + 2 D-Alanine -> ADP + Phosphate + H+ + Ala-Ala  (cytosol)

Citrate cycle (TCA cycle)
1. (S)-malate hydro-lyase (fumarate-forming) (rxn00799_c), EC 4.2.1.2
   L-Malate <-> H2O + Fumarate  (cytosol)
   Genes: 1423717_._3_._peg_._284

Lipopolysaccharide biosynthesis
1. CTP:3-deoxy-D-manno-octulosonate cytidylyltransferase (rxn02405_c), EC 2.7.7.38
   CTP + KDO -> PPi + H+ + CMP-KDO  (cytosol)
   Genes: 1423717_._3_._peg_._974

superpathway of methylglyoxal degradation
1. D-lactate dehydrogenase (rxn08783_c), EC 1.1.-.-, 1.1.2.4, 1.1.5.-
   D-Lactate + Ubiquinone-8 -> Pyruvate + Ubiquinol-8  (cytosol)
   Genes: 1423717_._3_._peg_._404

aerobic respiration I (cytochrome c)
1. dihydronicotinamide adenine dinucleotide-coenzyme Q reductase (rxn08975_c), EC 1.6.5.2, 1.6.5.3, 1.6.5.9
   NADH + H+ + Ubiquinone-8 -> NAD + Ubiquinol-8  (cytosol)
   Genes: 1423717_._3_._peg_._493 or 1423717_._3_._peg_._494

dibenzothiophene desulfurization
1. 2'-hydroxybiphenyl-2-sulfinate sulfohydrolase (rxn05060_c), EC 3.13.1.3
   H2O + 2'-Hydroxybiphenyl-2-sulfinate <-> Sulfite + 2-Biphenylol  (cytosol)
   Genes: 1423717_._3_._peg_._1933

lactose degradation II
1. 3-Ketolactose galactohydrolase (rxn03273_c), EC 3.2.1.23
   H2O + 3-Ketolactose <-> beta-D-Glucose + 3-Keto-beta-D-galactose  (cytosol)
   Genes: 1423717_._3_._peg_._1223 or 1423717_._3_._peg_._1325

Carotenoid biosynthesis
1. violaxanthin-neoxanthin isomerase (epoxide-opening) (rxn04757_c), EC 5.3.99.9
   Violaxanthin <-> Neoxanthin  (cytosol)
   Genes: 1423717_._3_._peg_._1067 or 1423717_._3_._peg_._1214
2. violaxanthin-neoxanthin isomerase (epoxide-opening) (rxn04760_c), EC 5.3.99.9
   9'-cis-Neoxanthin <-> 9-cis-Violaxanthin  (cytosol)
   Genes: 1423717_._3_._peg_._1067 or 1423717_._3_._peg_._1214

Cyanoamino acid metabolism
1. (Z)-phenylacetaldehyde-oxime hydro-lyase (rxn07454_c), EC 4.99.1.7
   (Z)-Phenylacetaldehyde oxime <-> H2O + Benzyl cyanide  (cytosol)
   Genes: 1423717_._3_._peg_._1133

Metabolism of xenobiotics by cytochrome P450
1. Trichloroethanol:NAD+ oxidoreductase (rxn04908_c), EC 1.1.1.1
   NADH + H+ + Chloral hydrate <-> H2O + NAD + Trichloroethanol  (cytosol)
   Genes: 1423717_._3_._peg_._1390 or 1423717_._3_._peg_._829

Glycerolipid metabolism
1. ATP:glycerol 3-phosphotransferase (rxn00615_c), EC 2.7.1.30
   ATP + Glycerol <-> ADP + H+ + Glycerol-3-phosphate  (cytosol)
   Genes: 1423717_._3_._peg_._1926
2. Glycerol:NAD+ oxidoreductase (rxn00763_c), EC 1.1.1.-, 1.1.1.1, 1.1.1.21
   NAD + Glycerol <-> NADH + H+ + D-Glyceraldehyde  (cytosol)
   Genes: 1423717_._3_._peg_._1390 or 1423717_._3_._peg_._829

Ascorbate and aldarate metabolism
1. rxn07493 (rxn07493_c), EC 2.7.7.-, 2.7.7.69
   Phosphate + H+ + GDP-L-galactose <-> GDP + L-Galactose 1-phosphate  (cytosol)
   Genes: 1423717_._3_._peg_._348

Glycosphingolipid biosynthesis - ganglio series
1. CMP-N-acetylneuraminate:alpha-N-acetylneuraminyl-2,3-beta-D-galactoside alpha-2,8-N-acetylneuraminyltransferase (rxn06735_c), EC 2.4.99.8
   CMP-N-acetylneuraminate + GM3 <-> CMP + H+ + GD3  (cytosol)
   Genes: 1423717_._3_._peg_._1356
2. D-Galactosyl-N-acetyl-D-galactosaminyl-(N-acetylneuraminyl)-D- galactosyl-D-glucosylceramide galactohydrolase (rxn11612_c), EC 3.2.1.23
   H2O + GM1 <-> Galactose + GM2  (cytosol)
   Genes: 1423717_._3_._peg_._1223 or 1423717_._3_._peg_._1325

Benzoate degradation
1. 4-Carboxymuconolactone carboxy-lyase (rxn02483_c), EC 4.1.1.44
   H+ + 4-Carboxymuconolactone -> CO2 + 3-oxoadipate-enol-lactone  (cytosol)
   Genes: 1423717_._3_._peg_._1393 or 1423717_._3_._peg_._502
2. 4-hydroxybenzoate,NADPH:oxygen oxidoreductase (1-hydroxylating, decarboxylating) (rxn00963_c), EC 1.14.13.64
   H2O + NADP + CO2 + Quinol -> NADPH + O2 + 2 H+ + 4-Hydroxybenzoate  (cytosol)

L-methionine salvage from L-homocysteine
1. S-methylmethionine homocysteine transmethylase (rxn08703_c), EC 2.1.1.10
   Homocysteine + S-Methyl-L-methionine <-> 2 L-Methionine + H+  (cytosol)
   Genes: 1423717_._3_._peg_._379

vicianin bioactivation
1. rxn02604 (rxn02604_c), EC 3.2.1.119
   Mandelonitrile + Vicianose <-> H2O + (R)-Vicianin  (cytosol)
   Genes: 1423717_._3_._peg_._1610

L-lysine biosynthesis V
1. rxn04658 (rxn04658_c), EC 1.2.1.-
   NADPH + H+ + N2-Acetyl-L-aminoadipyl-delta-phosphate -> NADP + Phosphate + N2-Acetyl-L-aminoadipate semialdehyde  (cytosol)
   Genes: 1423717_._3_._peg_._235

Drug metabolism - other enzymes
1. 5-fluorouridine monophosphate:diphosphate phospho-alpha-D-ribosyl-transferase (rxn11759_c), EC 2.4.2.10
   PRPP + 5-FU <-> PPi + 5-Fluorouridine monophosphate  (cytosol)
   Genes: 1423717_._3_._peg_._1788
2. 5'-deoxy-5-fluorocytidine aminohydrolase (rxn11749_c), EC 3.5.4.5
   H2O + H+ + 5'-Deoxy-5-fluorocytidine <-> NH3 + Doxifluridine  (cytosol)
   Genes: 1423717_._3_._peg_._1353

C5-Branched dibasic acid metabolism
1. methyloxaloacetate carboxy-lyase (2-oxobutanoate-forming) (rxn00736_c), EC 4.1.1.3
   CO2 + 2-Oxobutyrate <-> H+ + Methyloxaloacetate  (cytosol)
   Genes: 1423717_._3_._peg_._884

sedoheptulose bisphosphate bypass
1. ATP:Sedoheptulose 7-phosphate 1-phosphotransferase (rxn01343_c), EC 2.7.1.11
   ATP + Sedoheptulose7-phosphate <-> ADP + H+ + Sedoheptulose 1,7-bisphosphate  (cytosol)
   Genes: 1423717_._3_._peg_._330 or (1423717_._3_._peg_._1859 or 1423717_._3_._peg_._1860)

pentose phosphate pathway (oxidative branch) I
1. D-glucose-6-phosphate:NADP+ 1-oxidoreductase (rxn00604_c), EC 1.1.1.363, 1.1.1.49
   NADP + D-glucose-6-phosphate <-> NADPH + H+ + 6-phospho-D-glucono-1-5-lactone  (cytosol)
   Genes: 1423717_._3_._peg_._576

Folate biosynthesis
1. 7,8-dihydropteroate:L-glutamate ligase (ADP-forming) (rxn01603_c), EC 6.3.2.12, 6.3.2.17
   ATP + L-Glutamate + Dihydropteroate -> ADP + Phosphate + H+ + Dihydrofolate  (cytosol)
   Genes: 1423717_._3_._peg_._173 and 1423717_._3_._peg_._173
2. Tetrahydrofolate:L-glutamate gamma-ligase (ADP-forming) (rxn00689_c), EC 6.3.2.17
   ATP + L-Glutamate + Tetrahydrofolate -> ADP + Phosphate + H+ + THF-L-glutamate  (cytosol)
   Genes: 1423717_._3_._peg_._173 and 1423717_._3_._peg_._173

2'-deoxymugineic acid phytosiderophore biosynthesis
1. S-adenosyl-L-methionine:S-adenosyl-L-methionine 3-amino-3-carboxypropyltransferase (rxn00055_c), EC 2.5.1.43
   3 S-Adenosyl-L-methionine <-> 4 H+ + 3 5-Methylthioadenosine + Nicotianamine  (cytosol)
   Genes: 1423717_._3_._peg_._948

superpathway of pentose and pentitol degradation
1. D-Arabinonate hydro-lyase (rxn02172_c), EC 4.2.1.5
   D-Arabinonate <-> H2O + 2-Dehydro-3-deoxy-D-xylonate  (cytosol)
   Genes: 1423717_._3_._peg_._1481 or 1423717_._3_._peg_._32

L-isoleucine degradation I
1. (S)-3-methyl-2-oxopentanoate:NAD+ 2-oxidoreductase (CoA-methylbutanoylating) (rxn02269_c), EC 1.2.1.-, 1.2.1.25
   NAD + CoA + 3MOP -> NADH + CO2 + 2-Methylbutyryl-CoA  (cytosol)

L-leucine degradation I
1. 4-methyl-2-oxopentanoate:NAD+ oxidoreductase (CoA-mehtylpropanoylating) (rxn01207_c), EC 1.2.1.25
   NAD + CoA + 4MOP -> NADH + CO2 + Isovaleryl-CoA  (cytosol)

Fatty acid biosynthesis
1. FabH (rxn08766_c), EC 2.3.1.180
   CoA + CO2 + Acetoacetyl-ACP -> Acetyl-CoA + Malonyl-acyl-carrierprotein-  (cytosol)
2. fatty-acyl-ACP hydrolase (rxn09456_c), EC 3.1.2.14
   ocdca + ACP -> H2O + Octadecanoyl-ACP  (cytosol)

superpathway of chorismate metabolism
1. 1,4-dihydroxy-2-naphthoate octaprenyltransferase (rxn08333_c), EC 2.5.1.74
   1-4-Dihydroxy-2-naphthoate + Farnesylfarnesylgeraniol -> CO2 + PPi + 2-Demethylmenaquinol 8  (cytosol)
2. S-adenosylmethione:2-demthylmenaquinole methyltransferase (menaquinone 8) (rxn08130_c), EC 2.1.1.163
   S-Adenosyl-L-methionine + 2-Demethylmenaquinol 8 -> S-Adenosyl-homocysteine + H+ + Menaquinol 8  (cytosol)

enterobacterial common antigen biosynthesis
1. UDP-N-acetyl-D-glucosamine:undecaprenyl-phosphate N-acetyl-D-glucosamine phosphotransferase (rxn08040_c), EC 2.7.8.33
   UDP-N-acetylglucosamine + Undecaprenylphosphate -> UMP + Undecaprenyl diphospho N-acetyl-glucosamine  (cytosol)